Glycolysis / Gluconeogenesis in Desulfitobacterium metallireducens DSM 15288
Subsystem of KBase model GCF_000231405.2, a genome-scale metabolic model of Desulfitobacterium metallireducens DSM 15288. It holds 16 reactions and 21 genes.
The model file names no subsystems; reactions are grouped by the subsystem or pathway that their identifiers have in BiGG, VMH, KEGG or MetaCyc, so a group may be only a fragment of its pathway.

1. ATP:oxaloacetate carboxy-lyase (transphosphorylating;phosphoenolpyruvate-forming), EC 4.1.1.49
   ATP + Oxaloacetate → ADP + CO2 + Phosphoenolpyruvate  (cytosol)
   Genes: DESME_RS04830
   KEGG R00341

2. ATP:pyruvate 2-O-phosphotransferase, EC 2.7.1.40
   ATP + Pyruvate ⇌ ADP + Phosphoenolpyruvate + H+  (cytosol)
   Genes: DESME_RS07230
   KEGG R00200

3. 2-phospho-D-glycerate hydro-lyase (phosphoenolpyruvate-forming), EC 4.2.1.11
   2-Phospho-D-glycerate ⇌ H2O + Phosphoenolpyruvate  (cytosol)
   Genes: DESME_RS14540
   KEGG R00658

4. D-Glyceraldehyde-3-phosphate:NAD+ oxidoreductase(phosphorylating), EC 1.2.1.12, 1.2.1.59
   NAD + Phosphate + Glyceraldehyde3-phosphate ⇌ NADH + H+ + 1,3-Bisphospho-D-glycerate  (cytosol)
   Genes: DESME_RS07100 and DESME_RS07225
   KEGG R01061

5. ATP:3-phospho-D-glycerate 1-phosphotransferase, EC 2.7.2.3
   ATP + 3-Phosphoglycerate ⇌ ADP + 1,3-Bisphospho-D-glycerate  (cytosol)
   Genes: DESME_RS14555
   KEGG R01512

6. D-glyceraldehyde-3-phosphate aldose-ketose-isomerase, EC 5.3.1.1
   Glyceraldehyde3-phosphate ⇌ Glycerone-phosphate  (cytosol)
   Genes: DESME_RS14550
   KEGG R01015

7. glycogen synthase (ADPGlc), EC 2.4.1.21
   ADPglucose + glycogen(n-1) ⇌ ADP + Glycogen  (cytosol)
   Genes: DESME_RS07845

8. ATP:beta-D-glucose 6-phosphotransferase, EC 2.7.1.1, 2.7.1.2
   ATP + beta-D-Glucose ⇌ ADP + H+ + beta-D-Glucose 6-phosphate  (cytosol)
   Genes: DESME_RS06550
   KEGG R01600

9. beta-D-Glucose 6-phosphate ketol-isomerase, EC 5.3.1.9
   beta-D-Glucose 6-phosphate ⇌ D-fructose-6-phosphate  (cytosol)
   Genes: DESME_RS13660 and DESME_RS06545
   KEGG R03321

10. alpha-D-Glucose 6-phosphate ketol-isomerase, EC 5.1.3.15, 5.3.1.9
   D-glucose-6-phosphate ⇌ beta-D-Glucose 6-phosphate  (cytosol)
   Genes: DESME_RS13660 and DESME_RS06545
   KEGG R02739

11. 2-Phospho-D-glycerate 2,3-phosphomutase, EC 5.4.2.1, 5.4.2.11, 5.4.2.12
   2-Phospho-D-glycerate ⇌ 3-Phosphoglycerate  (cytosol)
   Genes: DESME_RS06295 or DESME_RS14545
   KEGG R01518

12. Ethanol:NAD+ oxidoreductase, EC 1.1.1.1, 1.1.1.71
   NAD + Ethanol ⇌ NADH + H+ + Acetaldehyde  (cytosol)
   Genes: DESME_RS02695 and DESME_RS01110
   KEGG R00754

13. Acetaldehyde:NAD+ oxidoreductase, EC 1.2.1.3, 1.2.1.5
   H2O + NAD + Acetaldehyde → NADH + Acetate + 2 H+  (cytosol)
   Genes: DESME_RS14070
   KEGG R00710

14. Acetate:CoA ligase (AMP-forming), EC 6.2.1.1
   ATP + CoA + Acetate ⇌ PPi + AMP + Acetyl-CoA + H+  (cytosol)
   Genes: DESME_RS01595
   KEGG R00235

15. pyruvate:thiamin diphosphate acetaldehydetransferase (decarboxylating), EC 1.2.4.1, 2.2.1.6, 4.1.1.1
   Pyruvate + TPP + H+ → CO2 + 2-Hydroxyethyl-ThPP  (cytosol)
   Genes: DESME_RS10355 and DESME_RS05485 and DESME_RS05480 and DESME_RS10360
   KEGG R00014

16. alpha-D-Glucose 1-phosphate 1,6-phosphomutase, EC 5.4.2.2, 5.4.2.5
   D-glucose-6-phosphate → Glucose-1-phosphate  (cytosol)
   KEGG R08639

Genes: DESME_RS04830, DESME_RS07230, DESME_RS07100, DESME_RS07225, DESME_RS14070, DESME_RS13660, DESME_RS06545, DESME_RS14550, DESME_RS07845, DESME_RS06550, DESME_RS14555, DESME_RS06295, DESME_RS14545, DESME_RS02695, DESME_RS01110, DESME_RS10355, DESME_RS05485, DESME_RS05480, DESME_RS10360, DESME_RS14540, DESME_RS01595